Cardiolipin Biosynthesis CL(12:0/19:0/a-21:0/24:0) (SMP0618221)

Organism: Rattus norvegicus
Category: Metabolite Pathway / Metabolic
Propagated by homology from SMP0191416

Summary:
Cardiolipin (CL) is an important component of the inner mitochondrial membrane where it constitutes about 20% of the total lipid composition. It is essential for the optimal function of numerous enzymes that are involved in mitochondrial energy metabolism (Wikipedia). Cardiolipin biosynthesis occurs mainly in the mitochondria, but there also exists an alternative synthesis route for CDP-diacylglycerol that takes place in the endoplasmic reticulum. This second route may supplement this pathway. All membrane-localized enzymes are coloured dark green in the image. First, dihydroxyacetone phosphate (or glycerone phosphate) from glycolysis is used by the cytosolic enzyme glycerol-3-phosphate dehydrogenase [NAD(+)] to synthesize sn-glycerol 3-phosphate. Second, the mitochondrial outer membrane enzyme glycerol-3-phosphate acyltransferase esterifies an acyl-group to the sn-1 position of sn-glycerol 3-phosphate to form 1-acyl-sn-glycerol 3-phosphate (lysophosphatidic acid or LPA). Third, the enzyme 1-acyl-sn-glycerol-3-phosphate acyltransferase converts LPA into phosphatidic acid (PA or 1,2-diacyl-sn-glycerol 3-phosphate) by esterifying an acyl-group to the sn-2 position of the glycerol backbone. PA is then transferred to the inner mitochondrial membrane to continue cardiolipin synthesis. Fourth, magnesium-dependent phosphatidate cytidylyltransferase catalyzes the conversion of PA into CDP-diacylglycerol. Fifth, CDP-diacylglycerol--glycerol-3-phosphate 3-phosphatidyltransferase synthesizes phosphatidylglycerophosphate (PGP). Sixth, phosphatidylglycerophosphatase and protein-tyrosine phosphatase dephosphorylates PGP to form phosphatidylglycerol (PG). Last, cardiolipin synthase catalyzes the synthesis of cardiolipin by transferring a phosphatidyl group from a second CDP-diacylglycerol to PG. It requires a divalent metal cation cofactor.

References:
PMID 15057822, PMID 22673903, PMID 15489334, PMID 15632090